Starch and sucrose metabolism in an organism or community that the file does not name
Subsystem of SRR9205702.asm1 (Gibbons-Lab/2021_microbiome_course_data), a genome-scale metabolic model of an organism or community that the file does not name. It holds 10 reactions and 11 genes.
The model file names no subsystems; reactions are grouped by the subsystem or pathway that their identifiers have in BiGG, VMH, KEGG or MetaCyc, so a group may be only a fragment of its pathway.

1. Beta-glucosidase, EC 3.2.1.21, 3.2.1.74
   Cellobiose + H2O <-> 2 D-Glucose  (cytosol)
   Genes: k141_69_68 or k141_72_89

2. Maltose 6  phosphate glucosidase, EC 3.2.1.122
   H2O + Maltose 6'-phosphate <-> D-Glucose 6-phosphate + D-Glucose  (cytosol)

3. Beta-glucoside kinase
   ATP + Cellobiose + H2O -> ADP + D-Glucose 6-phosphate + D-Glucose + H+  (cytosol)
   Genes: k141_72_226

4. RXN-12960
   ATP + Maltose <-> ADP + H+ + Alpha-maltose 1-phosphate  (cytosol)
   Genes: k141_27_24

5. Maltosyltransferase  4 units specific
   2 Alpha-maltose 1-phosphate -> Glycogen 4 units linear glucan + 2 Phosphate  (cytosol)

6. 1 4 alpha glucan branching enzyme  glyg4n   bglyg4n
   Glycogen 4 units linear glucan -> Branching glycogen 4 units  (cytosol)

7. Glycogen debranching enzyme  bglyg4n   glyg4n
   Branching glycogen 4 units -> Glycogen 4 units linear glucan  (cytosol)
   Genes: k141_58_187

8. Isoamylase
   Branching glycogen 4 units + H2O -> Maltotetraose  (cytosol)
   Genes: k141_58_187

9. Alpha glucosidase, EC 3.2.1.20
   H2O + Maltose -> 2 D-Glucose  (cytosol)
   Genes: k141_27_16 or k141_27_24 or k141_27_25 or k141_27_26 or k141_45_137 or k141_56_79

10. MNXR86162
   Maltose + Phosphate -> H2O + Maltose 6'-phosphate  (cytosol)
   Genes: k141_60_122